Lipopolysaccharide biosynthesis in an organism or community that the file does not name
Subsystem of SRR22360833_bin.26 (ParkinsonLab/Chicken_microbiome), a genome-scale metabolic model of an organism or community that the file does not name. It holds 16 reactions.
The model file names no subsystems; reactions are grouped by the subsystem or pathway that their identifiers have in BiGG, VMH, KEGG or MetaCyc, so a group may be only a fragment of its pathway.

1. CTP:3-deoxy-D-manno-octulosonate cytidylyltransferase, EC 2.7.7.38
   CTP + KDO => H+ + PPi + CMP-KDO  (cytosol)
   KEGG R03351; MetaNetX MNXR108111

2. CMP-3-deoxy-D-manno-oct-2-ulosonate:lipid IVA 3-deoxy-D-manno-oct-2-ulosonate transferase, EC 2.4.99.12
   CMP-KDO + Lipid IV(A) => H+ + CMP + KDO-lipid IV(A)  (cytosol)
   KEGG R04658; MetaNetX MNXR101683

3. CMP-3-deoxy-D-manno-oct-2-ulosonate:(KDO)-lipid IVA 3-deoxy-D-manno-oct-2-ulosonate transferase, EC 2.4.99.13
   CMP-KDO + KDO-lipid IV(A) => H+ + CMP + kdo2-lipid iva  (cytosol)
   KEGG R05074, R06285; MetaNetX MNXR101684

4. Endotoxin Synthesis (lauroyl transferase), EC 2.3.1.-, 2.3.1.241
   Dodecanoyl-ACP + kdo2-lipid iva => ACP + Lauroyl-KDO2-lipid IV(A)  (cytosol)
   KEGG R05146; MetaNetX MNXR109353

5. Endotoxin Synthesis (myristoyl transferase), EC 2.3.1.-
   Myristoyl-ACP + Lauroyl-KDO2-lipid IV(A) => ACP + kdo2-lipid a  (cytosol)
   KEGG R05075; MetaNetX MNXR109301

6. D-glycero-beta-D-manno-heptose-7-phosphate aldose-ketose-isomerase, EC 5.3.1.28
   Sedoheptulose7-phosphate <=> D-Glycero-D-manno-heptose7-phosphate  (cytosol)
   MetaNetX MNXR104235

7. ATP:D-glycero-beta-D-manno-heptose 7-phosphate 1-phosphotransferase, EC 2.7.1.167
   ATP + D-Glycero-D-manno-heptose7-phosphate => H+ + ADP + D-Glycero-D-manno-heptose1-7-bisphosphate  (cytosol)
   MetaNetX MNXR109732

8. D-glycero-beta-D-manno-heptose 1,7-bisphosphate 7-phosphohydrolase, EC 3.1.3.82
   H2O + D-Glycero-D-manno-heptose1-7-bisphosphate => Phosphate + D-Glycero-D-manno-heptose1-phosphate  (cytosol)
   KEGG R05647; MetaNetX MNXR109733

9. ATP:D-glycero-beta-D-manno-heptose 1-phosphate adenylyltransferase, EC 2.7.7.70
   ATP + D-Glycero-D-manno-heptose1-phosphate <=> PPi + ADP-D-glycero-D-manno-heptose  (cytosol)
   KEGG R05644; MetaNetX MNXR100378

10. ADP-D-glycero-D-manno-heptose 6-epimerase, EC 5.1.3.20
   ADP-D-glycero-D-manno-heptose <=> ADP-L-glycero-D-manno-heptose  (cytosol)
   KEGG R05176; MetaNetX MNXR95551

11. (R)-3-Hydroxytetradecanoly-[acyl-carrier-protein]:UDP-N-acetyl-glucosamine 3-O-(3-hydroxytetradecanoyl)transferase, EC 2.3.1.129
   UDP-N-acetylglucosamine + HMA => ACP + UDP-3-O-(beta-hydroxymyristoyl)-N-acetylglucosamine  (cytosol)
   KEGG R04567; MetaNetX MNXR105028

12. UDP-3-O-[(3R)-3-hydroxymyristoyl]-N-acetylglucosamine amidohydrolase, EC 3.5.1.108
   H2O + UDP-3-O-(beta-hydroxymyristoyl)-N-acetylglucosamine <=> Acetate + UDP-3-O-(beta-hydroxymyristoyl)-D-glucosamine  (cytosol)
   KEGG R04587; MetaNetX MNXR105110

13. (3R)-3-hydroxymyristoyl-[acyl-carrier protein]:UDP-3-O-[(3R)-3-hydroxymyristoyl]-alpha-D-glucosamine N-acetyltransferase, EC 2.3.1.191
   UDP-3-O-(beta-hydroxymyristoyl)-D-glucosamine + HMA => H+ + ACP + UDP-2,3-bis(3-hydroxytetradecanoyl)glucosamine  (cytosol)
   KEGG R04550; MetaNetX MNXR105007

14. UDP-2,3-bis[(3R)-3-hydroxymyristoyl]-alpha-D-glucosamine 2,3-bis[(3R)-3-hydroxymyristoyl]-beta-D-glucosaminyl 1-phosphate phosphohydrolase, EC 3.6.1.54
   H2O + UDP-2,3-bis(3-hydroxytetradecanoyl)glucosamine => 2 H+ + UMP + Lipid X  (cytosol)
   KEGG R04549; MetaNetX MNXR105170

15. UDP-2,3-bis(3-hydroxytetradecanoyl)glucosamine:2,3-bis-(3-hydroxytetradecanoyl)-alpha-D-glucosaminyl-1-phosphate 2,3-bis(3-hydroxytetradecanoyl)-glucosaminyltransferase, EC 2.4.1.182
   UDP-2,3-bis(3-hydroxytetradecanoyl)glucosamine + Lipid X <=> UDP + Lipid A disaccharide  (cytosol)
   KEGG R04606; MetaNetX MNXR101119

16. ATP:2,3,2',3'-tetrakis(3-hydroxytetradecanoyl)-D-glucosaminyl-beta-D-1,6-glucosaminyl-alpha-phosphate 4-O'-phosphotransferase, EC 2.7.1.130
   ATP + Lipid A disaccharide => H+ + ADP + Lipid IV(A)  (cytosol)
   KEGG R04657; MetaNetX MNXR104762